585530.3 (emmamglass/ProbioticsAndWomensHealth): Histidine metabolism
Organism: Brevibacterium mcbrellneri ATCC 49030
15 reactions and 20 genes.
The model file names no subsystems; reactions are grouped by the subsystem or pathway that their identifiers have in BiGG, VMH, KEGG or MetaCyc, so a group may be only a fragment of its pathway.
Gene identifiers with a prefix, such as bri:FDF13_03230, appear to be sequence matches in KEGG and can belong to other species.

1. 4-imidazolone-5-propanoate amidohydrolase, EC 3.5.2.7
   4-Imidazolone-5-propanoate + H2O -> N-Formimino-L-glutamate  (cytosol)
   Genes: bri:FDF13_03230 or lse:F1C12_16810 or sthr:BXT84_10405

2. N-Formimino-L-glutamate iminohydrolase, EC 3.5.3.13
   N-Formimino-L-glutamate + H2O <-> N-Formyl-L-glutamate + NH3  (cytosol)
   Genes: mfu:LILAB_03640

3. 4,5-Dihydro-4-oxo-5-imidazolepropanoate hydro-lyase, EC 4.2.1.49
   4-Imidazolone-5-propanoate <-> Urocanate + H2O  (cytosol)
   Genes: bri:FDF13_03255

4. Imidazole acetaldehyde:NAD+ oxidoreductase, EC 1.2.1.3
   Imidazole acetaldehyde + H2O + NAD <-> 4-Imidazoleacetate + NADH + 2 H+  (cytosol)
   Genes: bly:A2T55_03695 or bly:A2T55_14780 or vbo:CKY39_11215

5. Phosphoribosyladenosine Triphosphate:Pyrophosphate Phosphoribosyltransferase, EC 2.4.2.17
   ATP + PRPP -> Phosphoribosyl-ATP + PPi + H+  (cytosol)
   Genes: bri:FDF13_11725

6. Phosphoribosyl-Atp Pyrophosphatase, EC 3.6.1.31
   H2O + Phosphoribosyl-ATP -> PPi + 2 H+ + Phosphoribosyl-AMP  (cytosol)
   Genes: lxx:Lxx11210

7. 1-(5-phospho-D-ribosyl)-AMP 1,6-hydrolase, EC 3.5.4.19
   Phosphoribosyl-AMP + H2O <-> phosphoribosylformiminoaicar-phosphate  (cytosol)
   Genes: bri:FDF13_11700

8. 1-(5-Phosphoribosyl)-5-[(5-Phosphoribosylamino)Methylideneamino]Imidazole-4-Carboxamide Ketol-Isomerase, EC 5.3.1.16
   phosphoribosylformiminoaicar-phosphate <-> phosphoribulosylformimino-AICAR-phosphate  (cytosol)
   Genes: afl:Aflv_2532

9. GLUTAMIDOTRANS-RXN, EC 2.4.2.-, 4.1.3.-, 4.3.2.10
   phosphoribulosylformimino-AICAR-phosphate + L-Glutamine -> L-Glutamate + H+ + D-erythro-imidazol-glycerol-phosphate + AICAR  (cytosol)
   Genes: teh:GKE56_03600 or bri:FDF13_13330

10. 5-Amino-2-oxopentanoate:2-oxoglutarate aminotransferase, EC 2.6.1.9
   L-Glutamate + imidazole acetol-phosphate <-> 2-Oxoglutarate + L-histidinol-phosphate  (cytosol)
   Genes: blut:EW640_01205 or bri:FDF13_01485

11. HISTIDPHOS-RXN, EC 3.1.3.15
   L-histidinol-phosphate + H2O -> L-Histidinol + Phosphate  (cytosol)
   Genes: blin:BLSMQ_1711

12. Histidinol dehydrogenase, EC 1.1.1.23
   NAD + L-Histidinol <-> NADH + H+ + L-Histidinal  (cytosol)
   Genes: bri:FDF13_12560

13. Histidinal dehydrogenase, EC 1.1.1.23
   L-Histidinal + H2O + NAD <-> NADH + 2 H+ + L-Histidine  (cytosol)
   Genes: bri:FDF13_12560

14. L-Histidine Ammonia-Lyase (Urocanate-Forming), EC 4.3.1.3
   L-Histidine -> Urocanate + NH3  (cytosol)
   Genes: blut:EW640_11985

15. D-erythro-1-(Imidazol-4-yl)glycerol 3-phosphate hydro-lyase, EC 4.2.1.19
   D-erythro-imidazol-glycerol-phosphate -> imidazole acetol-phosphate + H2O  (cytosol)
   Genes: blut:EW640_01210

Genes: blut:EW640_01210, mfu:LILAB_03640, bri:FDF13_03230, lse:F1C12_16810, sthr:BXT84_10405, teh:GKE56_03600, bri:FDF13_13330, bri:FDF13_03255, bly:A2T55_03695, bly:A2T55_14780, vbo:CKY39_11215, blin:BLSMQ_1711, bri:FDF13_11725, bri:FDF13_11700, blut:EW640_11985, bri:FDF13_12560, lxx:Lxx11210, afl:Aflv_2532, blut:EW640_01205, bri:FDF13_01485